One subsystem of Path2Models BMID000000141017, a genome-scale metabolic model of Xylella fastidiosa (strain M23): 2 reactions and 4 genes.
The model assigns no subsystems; reactions are grouped by the KEGG pathway of their KEGG reaction, so a group may be only a fragment of its pathway. Arrows are two-way because the pipeline did not curate directions.

- 2-oxoglutarate + L-tyrosine zwitterion <=> 3-(4-hydroxyphenyl)pyruvate + L-glutamate in the intracellular. L-tyrosine:2-oxoglutarate aminotransferase (EC 2.6.1.1, 2.6.1.5, 2.6.1.57, 2.6.1.9), encoded by XfasM23_1351 or XfasM23_0026. KEGG R00734.
- prephenate + NAD(+) <=> NADH(2-) + CO(2) + 3-(4-hydroxyphenyl)pyruvate in the intracellular. Prephenate:NAD+ oxidoreductase(decarboxylating) (EC 1.3.1.12, 1.3.1.43, 1.3.1.52), encoded by XfasM23_1453 or MetaCyc_GJJI_1488_MONOMER. KEGG R01728.

Subsystem: Novobiocin biosynthesis